One subsystem of 1544416.3 (emmamglass/ProbioticsAndWomensHealth), a genome-scale metabolic model of Corynebacterium oculi: 12 reactions and 13 genes.
The model file names no subsystems; reactions are grouped by the subsystem or pathway that their identifiers have in BiGG, VMH, KEGG or MetaCyc, so a group may be only a fragment of its pathway.
Gene identifiers with a prefix, such as caba:SBC2_75270, appear to be sequence matches in KEGG and can belong to other species.

reaction | equation | compartment | EC | gene rule | PMID
Complex_II | Succinate + Q ⇌ Fumarate + QH2 | cytosol | 1.3.5.1 | caba:SBC2_75270 or cax:CATYP_01510 or cfk:CFRA_01430 or cted:CTEST_01455 | -
Fumarate Hydratase | L-Malate ⇌ H2O + Fumarate | cytosol | 4.2.1.2 | ccv:CCV52592_0433 or ccg:CCASEI_09550 | -
Malate Dehydrogenase (Nad) | NAD + L-Malate ⇌ NADH + Oxaloacetate + H+ | cytosol | 1.1.1.299, 1.1.1.37 | cpeg:CPELA_02755 | -
Citrate Synthase | H2O + Acetyl-CoA + Oxaloacetate → CoA + H+ + Citrate | cytosol | 2.3.3.1, 2.3.3.16, 2.3.3.3 | cax:CATYP_03175 | -
Aconitate Hydratase | Citrate ⇌ H2O + cis-Aconitate | cytosol | 4.2.1.3, 4.2.1.4 | cfk:CFRA_05670 | -
Aconitate Hydratase, Cytoplasmic, Putative / Citrate Hydro-Lyase/Aconitase, Putative | cis-Aconitate + H2O ⇌ Isocitrate | cytosol | 4.2.1.3 | cfk:CFRA_05670 | -
Isocitrate:Nadp+ Oxidoreductase | NADP + Isocitrate ⇌ NADPH + H+ + Oxalosuccinate | cytosol | 1.1.1.42 | ccj:UL81_02310 | -
IDH (ambiguous) | Oxalosuccinate + H+ → CO2 + 2-Oxoglutarate | cytosol | 1.1.1.42, 4.1.1.- | ccj:UL81_02310 | -
2-Oxoglutarate Dehydrogenase E1 Component, Putative / Oxoglutarate Decarboxylase, Putative / Alpha-Ketoglutaric Dehydrogenase, Putative | 2-Oxoglutarate + TPP + H+ → 3-Carboxy-1-hydroxypropyl-ThPP + CO2 | cytosol | 1.2.4.2 | cgl:NCgl1084 | -
2-oxoglutarate dehydrogenase E1 component, putative / oxoglutarate decarboxylase, putative / alpha-ketoglutaric dehydrogenase, putative | 3-Carboxy-1-hydroxypropyl-ThPP + Enzyme N6-(lipoyl)lysine ⇌ S-Succinyldihydrolipoamide-E + TPP | cytosol | 1.2.4.2 | cgl:NCgl1084 | -
2-oxoacid dehydrogenase family protein | Succinyl-CoA + Dihydrolipoamide-E ⇌ S-Succinyldihydrolipoamide-E + CoA | cytosol | 2.3.1.61 | cef:CE2098 | -
Pyruvic Carboxylase | ATP + Pyruvate + H2CO3 → ADP + Phosphate + Oxaloacetate + H+ | cytosol | 6.4.1.1 | cfk:CFRA_02790 | -

Subsystem: Citrate cycle (TCA cycle)